Path2Models BMID000000141886: Stilbenoid, diarylheptanoid and gingerol biosynthesis
Organism: Streptosporangium roseum (strain ATCC 12428 / DSM 43021 / JCM 3005 / NI 9100)
2 reactions and 3 genes.
The model assigns no subsystems; reactions are grouped by the KEGG pathway of their KEGG reaction, so a group may be only a fragment of its pathway. Arrows are two-way because the pipeline did not curate directions.

1. S-Adenosyl-L-methionine:caffeoyl-CoA 3-O-methyltransferase (MNXR7659_i), EC 2.1.1.104
   H(+) + S-adenosyl-L-homocysteine + feruloyl-CoA <=> S-adenosyl-L-methionine + caffeoyl-CoA  (intracellular)
   Genes: Sros_8039 or MetaCyc_GI0V_9102_MONOMER

2. R04257 (MNXR59619_i), EC 1.14.-.-
   piceatannol <=> trans-resveratrol  (intracellular)
   Genes: Sros_6100

Genes: Sros_8039, MetaCyc_GI0V_9102_MONOMER, Sros_6100